Mergem of iABA974 (mergem v1.1.0) (AzizBenA/iABA974_SoF1_GEM): Glycolysis / Gluconeogenesis
Organism: an organism or community that the file does not name
22 reactions and 31 genes.
The model file names no subsystems; reactions are grouped by the subsystem or pathway that their identifiers have in BiGG, VMH, KEGG or MetaCyc, so a group may be only a fragment of its pathway.

1. Alcohol dehydrogenase (ethanol, NADP) (ALCD2y), EC 1.1.1.1, 1.1.1.184, 1.1.1.2, 1.1.1.21, 1.1.1.71
   Ethanol + NADP+ <-> Acetaldehyde + H+ + NADPH  (cytosol)
   Genes: AAFOLC_06955 or AAFOLC_09685 or AAFOLC_10100 or AAFOLC_11865

2. Alcohol dehydrogenase  forward rxn  ethanol   acetaldehyde (ALCDpp), EC 1.1.2.8, 1.1.1.1, 1.1.99.8
   Ethanol + Pyrroloquinoline-quinone -> Acetaldehyde + Reduced pyrroloquinoline-quinone  (periplasm)
   Genes: AAFOLC_12845

3. Enolase (ENO), EC 4.2.1.11
   D-Glycerate 2-phosphate <-> H2O + Phosphoenolpyruvate  (cytosol)
   Genes: AAFOLC_15565

4. Pyruvate kinase (PYK), EC 2.7.1.40
   ADP + H+ + Phosphoenolpyruvate -> ATP + Pyruvate  (cytosol)
   Genes: AAFOLC_04940 or AAFOLC_21820

5. L-lactate dehydrogenase (LDH_L), EC 1.1.1.27
   L-Lactate + NAD+ <-> H+ + NADH + Pyruvate  (cytosol)
   Genes: AAFOLC_07235

6. Pyruvate dehydrogenase (PDH), EC 1.2.1.51, 1.2.4.1, 1.8.1.4, 2.3.1.12
   CoA + NAD+ + Pyruvate -> Acetyl-CoA + CO2 + NADH  (cytosol)
   Genes: AAFOLC_02020 or AAFOLC_17615 or (AAFOLC_02020 and AAFOLC_06730) or (AAFOLC_02010 and AAFOLC_02015 and AAFOLC_02020)

7. Fructose-bisphosphate aldolase (FBA), EC 4.1.2.13
   D-Fructose 1,6-bisphosphate <-> Dihydroxyacetone phosphate + Glyceraldehyde 3-phosphate  (cytosol)
   Genes: AAFOLC_04140 or AAFOLC_09475

8. Triose-phosphate isomerase (TPI), EC 5.3.1.1
   Dihydroxyacetone phosphate <-> Glyceraldehyde 3-phosphate  (cytosol)
   Genes: AAFOLC_09470 or AAFOLC_14965

9. Glyceraldehyde-3-phosphate dehydrogenase (GAPD), EC 1.2.1.12, 1.2.1.59
   Glyceraldehyde 3-phosphate + NAD+ + Phosphate <-> 3-Phospho-D-glyceroyl phosphate + H+ + NADH  (cytosol)
   Genes: AAFOLC_09465

10. Phosphoglycerate kinase (PGK), EC 2.7.2.3
   3-Phospho-D-glycerate + ATP <-> 3-Phospho-D-glyceroyl phosphate + ADP  (cytosol)
   Genes: AAFOLC_09470

11. Fructose-bisphosphatase (FBP), EC 3.1.3.11
   D-Fructose 1,6-bisphosphate + H2O -> D-Fructose 6-phosphate + Phosphate  (cytosol)
   Genes: AAFOLC_04155 or AAFOLC_14085 or AAFOLC_16540

12. Glucose 6 phosphate isomerase (G6PI3), EC 5.3.1.9
   Beta D glucose 6 phosphate <-> D-Fructose 6-phosphate  (cytosol)
   Genes: AAFOLC_09170

13. Glucose-6-phosphate isomerase (PGI), EC 5.3.1.9
   D-Glucose 6-phosphate <-> D-Fructose 6-phosphate  (cytosol)
   Genes: AAFOLC_09170

14. Glucose-6-phosphateisomerase,glycosome (PGI1c), EC 5.3.1.9
   Alpha-D-glucose 6 phosphate <-> D-Fructose 6-phosphate  (cytosol)
   Genes: AAFOLC_09170

15. Fumarate reductase NADH (FRDx), EC 1.3.1.6
   Fumarate + H+ + NADH -> NAD+ + Succinate  (cytosol)
   Genes: AAFOLC_07950

16. Glycine-cleavage complex (GCCc), EC 1.8.1.4
   Dihydrolipolprotein H2S2X + NAD+ -> H+ + Lipoylprotein S2X + NADH  (cytosol)
   Genes: (AAFOLC_02465 and AAFOLC_02470) or (AAFOLC_02455 and AAFOLC_02465 and AAFOLC_02470)

17. Glucose-1-phosphate adenylyltransferase (GLGC), EC 2.7.7.27
   ATP + D-Glucose 1-phosphate + H+ -> ADPglucose + Diphosphate  (cytosol)
   Genes: AAFOLC_01060

18. Glucokinase/hexokinase (glc-A) (GLUKA_1), EC 2.7.1.1, 2.7.1.2
   ATP + Alpha D-glucose -> ADP + Alpha-D-glucose 6 phosphate + H+  (cytosol)

19. Phosphoenolpyruvate carboxykinase (GTP) (PEPCK_re), EC 4.1.1.32
   GTP + Oxaloacetate -> CO2 + GDP + Phosphoenolpyruvate  (cytosol)
   Genes: AAFOLC_22070

20. Phosphoglycerate mutase (PGM), EC 5.4.2.1, 5.4.2.11, 5.4.2.12
   D-Glycerate 2-phosphate <-> 3-Phospho-D-glycerate  (cytosol)
   Genes: AAFOLC_05790

21. GalMr_2
   Alpha D-glucose <-> D-Glucose  (cytosol)

22. Hexokinase (D-glucose:ATP) (HEX1), EC 2.7.1.1, 2.7.1.2
   ATP + D-Glucose -> ADP + D-Glucose 6-phosphate + H+  (cytosol)
   Genes: AAFOLC_04325

Genes: AAFOLC_06955, AAFOLC_09685, AAFOLC_10100, AAFOLC_11865, AAFOLC_12845, AAFOLC_15565, AAFOLC_04140, AAFOLC_09475, AAFOLC_04155, AAFOLC_14085, AAFOLC_16540, AAFOLC_07950, AAFOLC_09170, AAFOLC_09465, AAFOLC_02465, AAFOLC_02470, AAFOLC_02455, AAFOLC_01060, AAFOLC_04325, AAFOLC_07235, AAFOLC_02020, AAFOLC_17615, AAFOLC_06730, AAFOLC_02010, AAFOLC_02015, AAFOLC_22070, AAFOLC_09470, AAFOLC_05790, AAFOLC_04940, AAFOLC_21820, AAFOLC_14965